Eicosanoid metabolism in Homo sapiens
Subsystem of MALME_3M (SysBioChalmers/EnzymeConstrained_humanModels), a genome-scale metabolic model of Homo sapiens. It holds 16 reactions and 17 genes.

1. HMR_8546
   (13E)-11alpha-hydroxy-9,15-dioxoprost-13-enoate + H+ + NADPH <=> NADP+ + prostaglandin E1  (cytosol)
   Genes: DHRS4 or CBR1 or CBR3

2. HMR_8548, EC 2.3.2.2
   H2O + leukotriene C4 <=> glutamate + LTD4  (endoplasmic reticulum)
   Genes: GGT1 or GGT7

3. HMR_8552
   H2O + LTD4 <=> glycine + leukotriene E4  (cytosol)

4. HMR_8559, EC 5.3.99.2
   prostaglandin D2 <=> prostaglandin H2  (endoplasmic reticulum)
   Genes: PTGDS

5. HMR_8560, EC 5.3.99.3
   prostaglandin E2 <=> prostaglandin H2  (endoplasmic reticulum)
   Genes: PTGES3 or PTGES2 or PTGES

6. Long-Chain-Fatty-Acid- Coenzyme A Ligase (RE3335M), EC 6.2.1.3
   6,7-dihydro-5-oxo-12-epi-LTB4 + ATP + CoA <=> 5-oxo-12(R)-hydroxy-eicosa-(8E,10E,14Z)-trienoyl-CoA + AMP + PPi  (mitochondria)
   Genes: ACSL4 or ACSL3 or ACSL1
   Evidence: PMID 9784915

7. Long-Chain-Fatty-Acid- Coenzyme A Ligase (RE3335R), EC 6.2.1.3
   6,7-dihydro-5-oxo-12-epi-LTB4 + ATP + CoA <=> 5-oxo-12(R)-hydroxy-eicosa-(8E,10E,14Z)-trienoyl-CoA + AMP + PPi  (endoplasmic reticulum)
   Genes: ACSL4 or ACSL3 or ACSL1
   Evidence: PMID 9784915

8. Long-Chain-Fatty-Acid- Coenzyme A Ligase (RE3335X), EC 6.2.1.3
   6,7-dihydro-5-oxo-12-epi-LTB4 + ATP + CoA <=> 5-oxo-12(R)-hydroxy-eicosa-(8E,10E,14Z)-trienoyl-CoA + AMP + PPi  (peroxisome)
   Genes: ACSL4 or ACSL3 or ACSL1
   Evidence: PMID 9784915

9. Leukotriene-B4 20-Monooxygenase (RE3434C), EC 1.14.13.30
   10,11-dihydro-12-epi-LTB4 + H+ + NADPH + O2 => 20-OH-10,11-dihydro-LTB4 + H2O + NADP+  (cytosol)
   Evidence: PMID 8244977, 9862787

10. Long-Chain-Fatty-Acid- Coenzyme A Ligase (RE3446M), EC 6.2.1.3
   10,11-dihydro-12-epi-LTB4 + ATP + CoA <=> 10,11-dihydro-LTB4-CoA + AMP + PPi  (mitochondria)
   Genes: ACSL4 or ACSL3 or ACSL1
   Evidence: PMID 9784915

11. Long-Chain-Fatty-Acid- Coenzyme A Ligase (RE3446R), EC 6.2.1.3
   ATP + CoA + 10,11-dihydro-12-epi-LTB4 <=> 10,11-dihydro-LTB4-CoA + AMP + PPi  (endoplasmic reticulum)
   Genes: ACSL4 or ACSL3 or ACSL1
   Evidence: PMID 9784915

12. Long-Chain-Fatty-Acid- Coenzyme A Ligase (RE3446X), EC 6.2.1.3
   10,11-dihydro-12-epi-LTB4 + ATP + CoA <=> 10,11-dihydro-LTB4-CoA + AMP + PPi  (peroxisome)
   Genes: ACSL4 or ACSL3 or ACSL1
   Evidence: PMID 9784915

13. Acyl Coenzyme A Oxidase (RE3580X), EC 1.3.3.6
   O2 + omega-COOH-dinor-LTE4-CoA => 18-COOH-(16E)-dinor-LTE5-CoA + H2O2  (peroxisome)
   Genes: ACAA1 or ACOX3 or ACOX1 or ACOX2
   Evidence: PMID 12054595

14. Formation of 15-Keto-Prostaglandin F2A (15KPROSTGF2c), EC 1.1.1.141, 1.1.1.196
   NAD+ + prostaglandin F2alpha <=> H+ + NADH + 15-Keto-Prostaglandin F2A  (cytosol)
   Genes: HPGD
   Evidence: PMID 21962087

15. Formation of Thromboxane B2 (TXB2c)
   H2O + thromboxane A2 <=> Thromboxane B2  (cytosol)
   Evidence: PMID 21962087

16. NAD Dependent 11-Hydroxythromboxane B2 Dehydrogenase (RE3477C1)
   NAD+ + Thromboxane B2 => 11-dehydro-thromboxane B2 + H+ + NADH  (cytosol)

Genes: DHRS4, CBR1, CBR3, GGT1, GGT7, PTGDS, PTGES3, PTGES2, PTGES, ACSL4, ACSL3, ACSL1, ACAA1, ACOX3, ACOX1, ACOX2, HPGD